One subsystem of AGORA 1.03 Clostridium botulinum A str. ATCC 3502, a genome-scale metabolic model of Clostridium botulinum A str. ATCC 3502: 6 reactions and 6 genes.

1. 4-Hydroxy-L-threonine synthase, EC 4.2.3, 4.2.3.1
   H2O + O-Phospho-4-hydroxy-L-threonine => 4-Hydroxy-L-threonine + phosphate  (cytosol)
   Genes: g.1398.peg.772

2. Erythrose 4-phosphate dehydrogenase, EC 1.2.1.72
   D-Erythrose 4-phosphate + H2O + NAD+ <=> 4-Phospho-D-erythronate + 2 H+ + NADH  (cytosol)
   Genes: g.1398.peg.1080 or g.1398.peg.497

3. Pyridoxine biosynthesis glutamine amidotransferase
   Glyceraldehyde 3-phosphate + L-glutamine + D-ribulose 5-phosphate(2-) => L-glutamate(1-) + 3 H2O + H+ + phosphate + Pyridoxal 5-phosphate  (cytosol)
   Genes: g.1398.peg.1843

4. Pyridoxamine Kinase, EC 2.7.1.35
   ATP + Pyridoxamine => ADP + H+ + Pyridoxamine 5-phosphate  (cytosol)
   Genes: g.1398.peg.885 or g.1398.peg.440

5. Pyridoxal Kinase, EC 2.7.1.35
   ATP + Pyridoxal => ADP + H+ + Pyridoxal 5-phosphate  (cytosol)
   Genes: g.1398.peg.885 or g.1398.peg.440

6. Pyridoxine Kinase, EC 2.7.1.35
   ATP + Pyridoxine => ADP + H+ + Pyridoxine 5-phosphate  (cytosol)
   Genes: g.1398.peg.885 or g.1398.peg.440

Genes: g.1398.peg.772, g.1398.peg.1080, g.1398.peg.497, g.1398.peg.1843, g.1398.peg.885, g.1398.peg.440

Subsystem: Vitamin B6 metabolism